Wood-Ljungdahl Pathway in Blautia nov ERR1022426
Subsystem of AGORA2 Blautia nov ERR1022426, a genome-scale metabolic model of Blautia nov ERR1022426, version 2.01. It holds 6 reactions.

1. CODH/Acetyl-CoA synthase (Wood-Ljundahl), EC 2.3.1.169
   Carbon dioxide + Coenzyme A + Reduced ferredoxin + Methylcorrinoid iron sulfur protein -> Acetyl-CoA + Corrinoid Iron sulfur protein + Oxidized ferredoxin + Water + proton  (cytosol)

2. Methyltetrahydrofolate:corrinoid/iron-sulfur protein methyltransferase (MeTr), EC 2.1.1.258
   5-Methyltetrahydrofolate + Corrinoid Iron sulfur protein <-> Methylcorrinoid iron sulfur protein + 5,6,7,8-Tetrahydrofolate  (cytosol)

3. Formate Dehydrogenase(Ferredoxin dependent)
   Carbon dioxide + Reduced ferredoxin <-> Oxidized ferredoxin + Formate + proton  (cytosol)

4. Ferredoxin NADPH linked hydrogenase
   Reduced ferredoxin + proton + Nicotinamide adenine dinucleotide phosphate - reduced <-> Oxidized ferredoxin + 2 Hydrogen + Nicotinamide adenine dinucleotide phosphate  (cytosol)

5. Ferredoxin NADH linked hydrogenase
   Reduced ferredoxin + proton + Nicotinamide adenine dinucleotide - reduced <-> Oxidized ferredoxin + 2 Hydrogen + Nicotinamide adenine dinucleotide  (cytosol)

6. 5,10-methylenetetrahydrofolate reductase (Ferredoxin) Electron bifurcating, EC 1.5.7.1
   Oxidized ferredoxin + 3 proton + 5,10-Methylenetetrahydrofolate + 2 Nicotinamide adenine dinucleotide - reduced <-> 5-Methyltetrahydrofolate + Reduced ferredoxin + 2 Nicotinamide adenine dinucleotide  (cytosol)